One subsystem of 1260.177 (emmamglass/Bacterial_Pathogens_GENRE_Database), a genome-scale metabolic model of Finegoldia magna: 11 reactions and 11 genes.
The model file names no subsystems; reactions are grouped by the subsystem or pathway that their identifiers have in BiGG, VMH, KEGG or MetaCyc, so a group may be only a fragment of its pathway.
Identifiers like ngl:RG1141_CH37520 are KEGG genes, often of other species, which seem to stand in for this genome's matching genes.

1. N-Benzoylglycine amidohydrolase, EC 3.5.1.32
   Hippurate + H2O ⇌ Benzoate + Glycine  (cytosol)
   Genes: ngl:RG1141_CH37520 or eak:EKH55_0168

2. 2-phenylacetamide amidohydrolase, EC 3.5.1.4
   2-Phenylacetamide + H2O + H+ ⇌ NH3 + PACT  (cytosol)
   Genes: vei:Veis_0353 or lagg:B0E33_10030

3. Phenylacetate-Coa Ligase, EC 6.2.1.30
   PACT + ATP + CoA → PPi + AMP + 2 H+ + Phenylacetyl-CoA  (cytosol)
   Genes: dba:Dbac_1405 or fma:FMG_0215

4. phenylacetyl-CoA:quinone oxidoreductase, EC 1.17.5.1
   2 Chinone + Phenylacetyl-CoA + H2O ⇌ Phenylglyoxylyl-CoA + 2 Quinol  (cytosol)
   Genes: tak:Tharo_0099

5. phenylglyoxylyl-CoA hydrolase, EC 3.1.2.25
   H2O + Phenylglyoxylyl-CoA → Benzoylformate + CoA + H+  (cytosol)
   Genes: tak:Tharo_0099

6. 2-hydroxy-6-ketononotrienedioate hydrolase, EC 3.7.1.-, 3.7.1.14
   2-Hydroxy-6-ketononatrienedioate + H2O → Oxopent-4-enoate + H+ + Fumarate  (cytosol)
   Genes: bmyo:BG05_2581

7. 2-Hydroxy-6-Oxonona-2,4-Diene-1,9-Dioate Succinylhydrolase, EC 3.7.1.-, 3.7.1.14
   2-Hydroxy-6-oxonona-2,4-diene-1,9-dioate + H2O → Succinate + H+ + Oxopent-4-enoate  (cytosol)
   Genes: bmyo:BG05_2581

8. trans-Cinnamate,NADH:oxygen oxidoreductase (2,3-hydroxylating), EC 1.14.12.19
   O2 + (E)-Cinnamate + NADH + H+ → cis-3-(3-Carboxyethenyl)-3,5-cyclohexadiene-1,2-diol + NAD  (cytosol)
   Genes: aqd:D1816_09125

9. 3-phenylpropanoate,NADH:oxygen oxidoreductase (2,3-hydroxylating), EC 1.14.12.19
   Phenylpropanoate + NADH + O2 + H+ → cis-3-(3-carboxyethyl)-3,5-cyclohexadiene-1,2-diol + NAD  (cytosol)
   Genes: aqd:D1816_09125

10. Phenylalanine Transaminase, EC 2.6.1.1, 2.6.1.5, 2.6.1.57
   L-Glutamate + Phenylpyruvate ⇌ 2-Oxoglutarate + L-Phenylalanine  (cytosol)
   Genes: fma:FMG_0750

11. Caffeoyl-CoA O-methyltransferase, EC 2.1.1.104
   Caffeoyl-CoA + S-Adenosyl-L-methionine ⇌ Feruloyl-CoA + S-Adenosyl-homocysteine + H+  (cytosol)
   Genes: bce:BC4378

Subsystem: Phenylalanine metabolism